Transport, solvent extrusion in an organism or community that the file does not name
Subsystem of SRR9222239.asm1 (Gibbons-Lab/2021_microbiome_course_data), a genome-scale metabolic model of an organism or community that the file does not name. It holds 3 reactions and 2 genes.
The model file names no subsystems; reactions are grouped by the subsystem or pathway that their identifiers have in BiGG, VMH, KEGG or MetaCyc, so a group may be only a fragment of its pathway.

1. Indole transport out via proton antiport  cytosolexternal
   H+ [periplasm] + Indole [cytosol] => H+ [cytosol] + Indole [extracellular space]
   Genes: k141_77_65

2. Phenylethanol extrusiont via ABC system
   ATP [cytosol] + H2O [cytosol] + Phenylethyl alcohol [cytosol] => ADP [cytosol] + H+ [cytosol] + Phenylethyl alcohol [extracellular space] + Phosphate [cytosol]
   Genes: k141_94_65

3. Toluene  transport out via proton antiport  cytosolexternal
   H+ [periplasm] + Toluene [cytosol] => H+ [cytosol] + Toluene [extracellular space]
   Genes: k141_77_65